alpha-Linolenic acid metabolism in Rahnella aquatilis HX2
Subsystem of Path2Models BMID000000141968, a genome-scale metabolic model of Rahnella aquatilis HX2. It holds 2 reactions and 1 gene.
The model assigns no subsystems; reactions are grouped by the KEGG pathway of their KEGG reaction, so a group may be only a fragment of its pathway. Arrows are two-way because the pipeline did not curate directions.

1. R07859 (MNXR48832_i), EC 3.1.1.4
   alpha-linolenate + 1-acylglycerophosphocholine ⇌ a 1,2-diacyl-sn-glycero-3-phosphocholine + H2O  (intracellular)
   Genes: Q7S_21530

2. R07860 (MNXR60536_i), EC 3.1.1.32
   2-acylglycerophosphocholine + alpha-linolenate ⇌ a 1,2-diacyl-sn-glycero-3-phosphocholine + H2O  (intracellular)
   Genes: Q7S_21530